KBase model GCF_000217795.1: Starch and sucrose metabolism
Organism: Thermodesulfatator indicus DSM 15286
3 reactions and 3 genes.
The model file names no subsystems; reactions are grouped by the subsystem or pathway that their identifiers have in BiGG, VMH, KEGG or MetaCyc, so a group may be only a fragment of its pathway.

- ATP + Glucose-1-phosphate <=> PPi + ADPglucose in the cytosol. ATP:alpha-D-glucose-1-phosphate adenylyltransferase (EC 2.7.7.27), encoded by THEIN_RS05580 and THEIN_RS05970.
- D-Glucose + D-glucose-6-phosphate => H2O + Trehalose 6-phosphate in the cytosol. alpha,alpha-Trehalose-6-phosphate phosphoglucohydrolase (EC 3.2.1.122, 3.2.1.93), no gene assigned.
- H2O + Trehalose 6-phosphate => Phosphate + TRHL in the cytosol. Trehalose-6-phosphate phosphohydrolase (EC 3.1.3.12), encoded by THEIN_RS02985.